# Cardiolipin Biosynthesis CL(18:1(9Z)/22:5(4Z,7Z,10Z,13Z,16Z)/22:6(4Z,7Z,10Z,13Z,16Z,19Z)/22:5(4Z,7Z,10Z,13Z,16Z)) (SMP0079395, PW080411)

Organism: Bos taurus
Category: Metabolic
Propagated by homology from PW030074

## Steps
1. NADH + Dihydroxyacetone phosphate + Hydrogen Ion => NAD + Glycerol 3-phosphate; catalysed by Glycerol-3-phosphate dehydrogenase [NAD(+)], cytoplasmic (GPD1)
2. Oleoyl-CoA + Glycerol 3-phosphate => Coenzyme A + LPA(18:1(9Z)/0:0); catalysed by Dihydroxyacetone phosphate acyltransferase (GNPAT)
3. Osbondoyl-CoA + LPA(18:1(9Z)/0:0) => Coenzyme A + PA(18:1(9Z)/22:5(4Z,7Z,10Z,13Z,16Z)); catalysed by 1-acyl-sn-glycerol-3-phosphate acyltransferase delta (AGPAT4)
4. Transport: PA(18:1(9Z)/22:5(4Z,7Z,10Z,13Z,16Z)) [Mitochondrial Outer Membrane] => PA(18:1(9Z)/22:5(4Z,7Z,10Z,13Z,16Z)) [Mitochondrial Inner Membrane]
5. Cytidine triphosphate + PA(18:1(9Z)/22:5(4Z,7Z,10Z,13Z,16Z)) => CDP-DG(18:1(9Z)/22:5(4Z,7Z,10Z,13Z,16Z)) + Pyrophosphate; catalysed by Phosphatidate cytidylyltransferase 2 (CDS2); EC 2.7.7.41
6. CDP-DG(18:1(9Z)/22:5(4Z,7Z,10Z,13Z,16Z)) + Glycerol 3-phosphate => Cytidine monophosphate + PGP(18:1(9Z)/22:5(4Z,7Z,10Z,13Z,16Z)); catalysed by CDP-diacylglycerol--glycerol-3-phosphate 3-phosphatidyltransferase, mitochondrial (PGS1); EC 2.7.8.5
7. Water + PGP(18:1(9Z)/22:5(4Z,7Z,10Z,13Z,16Z)) => PG(18:1(9Z)/22:5(4Z,7Z,10Z,13Z,16Z)) + Phosphate; catalysed by Protein tyrosine phosphatase, mitochondrial 1 (PTPMT1)
8. PG(18:1(9Z)/22:5(4Z,7Z,10Z,13Z,16Z)) + CDP-DG(22:6(4Z,7Z,10Z,13Z,16Z,19Z)/22:5(4Z,7Z,10Z,13Z,16Z)) => Cytidine monophosphate + CL(18:1(9Z)/22:5(4Z,7Z,10Z,13Z,16Z)/22:6(4Z,7Z,10Z,13Z,16Z,19Z)/22:5(4Z,7Z,10Z,13Z,16Z)); catalysed by CRLS1 protein (CRLS1)

## Linked pathways
Glycolysis via Dihydroxyacetone phosphate

## Proteins
Glycerol-3-phosphate dehydrogenase [NAD(+)], cytoplasmic (GPD1, Q5EA88); Phosphatidate cytidylyltransferase 2 (CDS2, A0JNC1); Dihydroxyacetone phosphate acyltransferase (GNPAT, A4IF87); CDP-diacylglycerol--glycerol-3-phosphate 3-phosphatidyltransferase, mitochondrial (PGS1, Q2KJ28); CRLS1 protein (CRLS1, A5PJS7); Protein tyrosine phosphatase, mitochondrial 1 (PTPMT1, Q2NKZ7); 1-acyl-sn-glycerol-3-phosphate acyltransferase delta (AGPAT4, Q5E9R2)

## Metabolites
CDP-DG(18:1(9Z)/22:5(4Z,7Z,10Z,13Z,16Z)); CDP-DG(22:6(4Z,7Z,10Z,13Z,16Z,19Z)/22:5(4Z,7Z,10Z,13Z,16Z)); CL(18:1(9Z)/22:5(4Z,7Z,10Z,13Z,16Z)/22:6(4Z,7Z,10Z,13Z,16Z,19Z)/22:5(4Z,7Z,10Z,13Z,16Z)); Coenzyme A; Cytidine monophosphate; Cytidine triphosphate; Dihydroxyacetone phosphate; Glycerol 3-phosphate; Hydrogen Ion; LPA(18:1(9Z)/0:0); NAD; NADH; Oleoyl-CoA; Osbondoyl-CoA; PA(18:1(9Z)/22:5(4Z,7Z,10Z,13Z,16Z)); PG(18:1(9Z)/22:5(4Z,7Z,10Z,13Z,16Z)); PGP(18:1(9Z)/22:5(4Z,7Z,10Z,13Z,16Z)); Phosphate; Pyrophosphate; Water

## Description
Cardiolipin (CL) is an important component of the inner mitochondrial membrane where it constitutes about 20% of the total lipid composition. It is essential for the optimal function of numerous enzymes that are involved in mitochondrial energy metabolism. (Wikipedia) Cardiolipin biosynthesis occurs mainly in the mitochondria, but there also exists an alternative synthesis route for CDP-diacylglycerol that takes place in the endoplasmic reticulum. This second route may supplement this pathway. All membrane-localized enzymes are coloured dark green in the image. First, dihydroxyacetone phosphate (or glycerone phosphate) from glycolysis is used by the cytosolic enzyme glycerol-3-phosphate dehydrogenase [NAD(+)] to synthesize sn-glycerol 3-phosphate. Second, the mitochondrial outer membrane enzyme glycerol-3-phosphate acyltransferase esterifies an acyl-group to the sn-1 position of sn-glycerol 3-phosphate to form 1-acyl-sn-glycerol 3-phosphate (lysophosphatidic acid or LPA). Third, the enzyme 1-acyl-sn-glycerol-3-phosphate acyltransferase converts LPA into phosphatidic acid (PA or 1,2-diacyl-sn-glycerol 3-phosphate) by esterifying an acyl-group to the sn-2 position of the glycerol backbone. PA is then transferred to the inner mitochondrial membrane to continue cardiolipin synthesis. Fourth, magnesium-dependent phosphatidate cytidylyltransferase catalyzes the conversion of PA into CDP-diacylglycerol. Fifth, CDP-diacylglycerol--glycerol-3-phosphate 3-phosphatidyltransferase synthesizes phosphatidylglycerophosphate (PGP). Sixth, phosphatidylglycerophosphatase and protein-tyrosine phosphatase dephosphorylates PGP to form phosphatidylglycerol (PG). Last, cardiolipin synthase catalyzes the synthesis of cardiolipin by transferring a phosphatidyl group from a second CDP-diacylglycerol to PG. It requires a divalent metal cation cofactor.

## References
PMID 22409430